conversion (pg42876/Formicicum_project): Vitamins and Cofactor Biosynthesis
Organism: Pseudomonas putida KT2440
4 reactions and 3 genes.
The model file names no subsystems; reactions are grouped by the subsystem or pathway that their identifiers have in BiGG, VMH, KEGG or MetaCyc, so a group may be only a fragment of its pathway.

reaction | equation | compartment | EC | gene rule | PMID
Cob(II)yrinatea,cdiamide+Nicotinamideadeninedinucleotide-reduced=>Cob(I)yrinatea,cdiamide+H++Nicotinamideadeninedinucleotide | 2 Cob(II)yrinate a,c diamide_C45H56CoN6O12 + Nicotinamide adenine dinucleotide - reduced_C21H27N7O14P2 => 2 Cob(I)yrinate a,c diamide_C45H56CoN6O12 + Nicotinamide adenine dinucleotide_C21H26N7O14P2 + H+_H | 4 | - | PP_1674 | -
L-Cysteine+CTPC9H12N3O14P3+D-4'-Phosphopantothenate=>N-((R)-4-Phosphopantothenoyl)-L-cysteine+H++Phosphate+CDPC9H12N3O11P2 | L-Cysteine_C3H7NO2S + D-4'-Phosphopantothenate_C9H15NO8P + CTP C9H12N3O14P3_C9H12N3O14P3 => Phosphate_HO4P + N-((R)-4-Phosphopantothenoyl)-L-cysteine_C12H20N2O9PS + CDP C9H12N3O11P2_C9H12N3O11P2 + H+_H | 4 | 6.3.2.5 | PP_5285 | -
Adenosyl-cobyricacid+ATPC10H12N5O13P3+1-Aminopropan-2-ol=>H++Phosphate+Adenosylcobinamide+ADPC10H12N5O10P2 | ATP C10H12N5O13P3_C10H12N5O13P3 + Adenosyl-cobyric acid_C55H76CoN15O11 + 1-Aminopropan-2-ol_C3H10NO => Phosphate_HO4P + ADP C10H12N5O10P2_C10H12N5O10P2 + Adenosyl cobinamide_C58H84CoN16O11 + H+_H | 4 | 6.3.1.10 | PP_1676 | -
Adenosyl-cobyricacid+ATPC10H12N5O13P3+D-1-Aminopropan-2-olO-phosphate=>H++Phosphate+Adenosylcobinamidephosphate+ADPC10H12N5O10P2 | ATP C10H12N5O13P3_C10H12N5O13P3 + D-1-Aminopropan-2-ol O-phosphate_C3H9NO4P + Adenosyl-cobyric acid_C55H76CoN15O11 => Phosphate_HO4P + ADP C10H12N5O10P2_C10H12N5O10P2 + Adenosyl cobinamide phosphate_C58H83CoN16O14P + H+_H | 4 | 6.3.1.10 | PP_1676 | -

Genes: PP_1674, PP_5285, PP_1676